A KEGG organism pathway
Organism: Leucobacter luti (Prokaryotes > Bacteria > Actinomycetota > Leucobacter)
Genes are placed on KEGG's reference pathway by orthology. The organism may not use every step.

[Reaction sequence 1]
1. Pyruvate => (S)-2-Acetolactate. (S)-2-Acetolactate + CO2 <=> 2 Pyruvate (R00226, EC 2.2.1.6). Catalysed by acetolactate synthase I/II/III large subunit: K1X41_04200, K1X41_10240; acetolactate synthase I/III small subunit: ilvN (K1X41_04195).
2. (S)-2-Acetolactate <=> 3-Hydroxy-3-methyl-2-oxobutanoic acid (R05071, EC 1.1.1.86). Catalysed by ketol-acid reductoisomerase: ilvC (K1X41_04190).
3. 3-Hydroxy-3-methyl-2-oxobutanoic acid => (R)-2,3-Dihydroxy-3-methylbutanoate. (R)-2,3-Dihydroxy-3-methylbutanoate + NADP+ <=> 3-Hydroxy-3-methyl-2-oxobutanoic acid + NADPH + H+ (R04440, EC 1.1.1.86). Catalysed by ketol-acid reductoisomerase: ilvC.
  Alternative to steps 2-3: (S)-2-Acetolactate => (R)-2,3-Dihydroxy-3-methylbutanoate. (R)-2,3-Dihydroxy-3-methylbutanoate + NADP+ <=> (S)-2-Acetolactate + NADPH + H+ (R04439, EC 1.1.1.86). Catalysed by ketol-acid reductoisomerase: ilvC.
4. (R)-2,3-Dihydroxy-3-methylbutanoate => 3-Methyl-2-oxobutanoic acid. (R)-2,3-Dihydroxy-3-methylbutanoate <=> 3-Methyl-2-oxobutanoic acid + H2O (R04441, EC 4.2.1.9). Catalysed by dihydroxy-acid dehydratase: ilvD (K1X41_01655), ilvD (K1X41_04205).
5. 3-Methyl-2-oxobutanoic acid <=> L-Valine. L-Valine + 2-Oxoglutarate <=> 3-Methyl-2-oxobutanoic acid + L-Glutamate (R01214, EC 2.6.1.42). Catalysed by branched-chain amino acid aminotransferase: K1X41_03010.
6. New starting compound: 2-Oxobutanoate => (S)-2-Aceto-2-hydroxybutanoate. Pyruvate + 2-Oxobutanoate <=> (S)-2-Aceto-2-hydroxybutanoate + CO2 (R08648, EC 2.2.1.6). Catalysed by acetolactate synthase I/II/III large subunit: K1X41_04200, K1X41_10240; acetolactate synthase I/III small subunit: ilvN.
7. (S)-2-Aceto-2-hydroxybutanoate <=> (R)-3-Hydroxy-3-methyl-2-oxopentanoate (R05069, EC 1.1.1.86). Catalysed by ketol-acid reductoisomerase: ilvC.
8. (R)-3-Hydroxy-3-methyl-2-oxopentanoate => (R)-2,3-Dihydroxy-3-methylpentanoate. (R)-2,3-Dihydroxy-3-methylpentanoate + NADP+ <=> (R)-3-Hydroxy-3-methyl-2-oxopentanoate + NADPH + H+ (R05068, EC 1.1.1.86). Catalysed by ketol-acid reductoisomerase: ilvC.
9. (R)-2,3-Dihydroxy-3-methylpentanoate => (S)-3-Methyl-2-oxopentanoic acid. (R)-2,3-Dihydroxy-3-methylpentanoate <=> (S)-3-Methyl-2-oxopentanoic acid + H2O (R05070, EC 4.2.1.9). Catalysed by dihydroxy-acid dehydratase: ilvD.
10. (S)-3-Methyl-2-oxopentanoic acid <=> L-Isoleucine. L-Isoleucine + 2-Oxoglutarate <=> (S)-3-Methyl-2-oxopentanoic acid + L-Glutamate (R02199, EC 2.6.1.42). Catalysed by branched-chain amino acid aminotransferase: K1X41_03010.

[Reaction sequence 2]
1. 5-Phospho-alpha-D-ribose 1-diphosphate => 1-(5-Phospho-D-ribosyl)-ATP. 1-(5-Phospho-D-ribosyl)-ATP + Diphosphate <=> ATP + 5-Phospho-alpha-D-ribose 1-diphosphate (R01071, EC 2.4.2.17). Catalysed by ATP phosphoribosyltransferase: hisG (K1X41_02575).
2. 1-(5-Phospho-D-ribosyl)-ATP => Phosphoribosyl-AMP. 1-(5-Phospho-D-ribosyl)-ATP + H2O <=> Phosphoribosyl-AMP + Diphosphate (R04035, EC 3.6.1.31). Catalysed by phosphoribosyl-ATP pyrophosphohydrolase: K1X41_02580.
3. Phosphoribosyl-AMP => 5-(5-Phospho-D-ribosylaminoformimino)-1-(5-phosphoribosyl)-imidazole-4-carboxamide. Phosphoribosyl-AMP + H2O <=> 5-(5-Phospho-D-ribosylaminoformimino)-1-(5-phosphoribosyl)-imidazole-4-carboxamide (R04037, EC 3.5.4.19). Catalysed by phosphoribosyl-AMP cyclohydrolase: hisI (K1X41_02565).
4. 5-(5-Phospho-D-ribosylaminoformimino)-1-(5-phosphoribosyl)-imidazole-4-carboxamide <=> N-(5'-Phospho-D-1'-ribulosylformimino)-5-amino-1-(5''-phospho-D-ribosyl)-4-imidazolecarboxamide (R04640, EC 5.3.1.16). Catalysed by phosphoribosyl isomerase A: priA (K1X41_03850).
5. N-(5'-Phospho-D-1'-ribulosylformimino)-5-amino-1-(5''-phospho-D-ribosyl)-4-imidazolecarboxamide => D-erythro-1-(Imidazol-4-yl)glycerol 3-phosphate. N-(5'-Phospho-D-1'-ribulosylformimino)-5-amino-1-(5''-phospho-D-ribosyl)-4-imidazolecarboxamide + L-Glutamine <=> D-erythro-1-(Imidazol-4-yl)glycerol 3-phosphate + 1-(5'-Phosphoribosyl)-5-amino-4-imidazolecarboxamide + L-Glutamate (R04558, EC 4.3.2.10). Catalysed by imidazole glycerol-phosphate synthase subunit HisF: hisF (K1X41_02570); imidazole glycerol-phosphate synthase subunit HisH: hisH (K1X41_03855).
6. D-erythro-1-(Imidazol-4-yl)glycerol 3-phosphate => 3-(Imidazol-4-yl)-2-oxopropyl phosphate. D-erythro-1-(Imidazol-4-yl)glycerol 3-phosphate <=> 3-(Imidazol-4-yl)-2-oxopropyl phosphate + H2O (R03457, EC 4.2.1.19). Catalysed by imidazoleglycerol-phosphate dehydratase: hisB (K1X41_03860).
7. 3-(Imidazol-4-yl)-2-oxopropyl phosphate => L-Histidinol phosphate. L-Histidinol phosphate + 2-Oxoglutarate <=> 3-(Imidazol-4-yl)-2-oxopropyl phosphate + L-Glutamate (R03243, EC 2.6.1.9). Catalysed by histidinol-phosphate aminotransferase: K1X41_03875, hisC (K1X41_08560), K1X41_09235.
8. L-Histidinol phosphate => L-Histidinol. L-Histidinol phosphate + H2O <=> L-Histidinol + Orthophosphate (R03013, EC 3.1.3.15). Catalysed by histidinol-phosphatase: K1X41_04230.
9. L-Histidinol => L-Histidinal. L-Histidinol + NAD+ <=> L-Histidinal + NADH + H+ (R03012, EC 1.1.1.23). Catalysed by histidinol dehydrogenase: hisD (K1X41_02005).
10. L-Histidinal => L-Histidine. L-Histidinal + H2O + NAD+ <=> L-Histidine + NADH + H+ (R01163, EC 1.1.1.23). Catalysed by histidinol dehydrogenase: hisD.

[Reaction sequence 3]
1. Glycerone phosphate <=> D-Glyceraldehyde 3-phosphate. D-Glyceraldehyde 3-phosphate <=> Glycerone phosphate (R01015, EC 5.3.1.1). Catalysed by triosephosphate isomerase (TIM): tpiA (K1X41_01730).
2. D-Glyceraldehyde 3-phosphate <=> 3-Phospho-D-glyceroyl phosphate. D-Glyceraldehyde 3-phosphate + Orthophosphate + NAD+ <=> 3-Phospho-D-glyceroyl phosphate + NADH + H+ (R01061, EC 1.2.1.12). Catalysed by glyceraldehyde 3-phosphate dehydrogenase (phosphorylating): K1X41_01170, gap (K1X41_04240).
3. 3-Phospho-D-glyceroyl phosphate <=> 3-Phospho-D-glycerate. ATP + 3-Phospho-D-glycerate <=> ADP + 3-Phospho-D-glyceroyl phosphate (R01512, EC 2.7.2.3). Catalysed by phosphoglycerate kinase: K1X41_01725.
4. 3-Phospho-D-glycerate <=> 2-Phospho-D-glycerate. 2-Phospho-D-glycerate <=> 3-Phospho-D-glycerate (R01518, EC 5.4.2.11). Catalysed by 2,3-bisphosphoglycerate-dependent phosphoglycerate mutase: K1X41_12055.
5. 2-Phospho-D-glycerate <=> Phosphoenolpyruvate. 2-Phospho-D-glycerate <=> Phosphoenolpyruvate + H2O (R00658, EC 4.2.1.11). Catalysed by enolase 1/2/3: eno (K1X41_04600).
6. Phosphoenolpyruvate => Pyruvate. ATP + Pyruvate <=> ADP + Phosphoenolpyruvate (R00200, EC 2.7.1.40). Catalysed by pyruvate kinase: pyk (K1X41_02525).

[Reaction sequence 4]
1. L-Aspartate => 4-Phospho-L-aspartate. ATP + L-Aspartate <=> ADP + 4-Phospho-L-aspartate (R00480, EC 2.7.2.4). Catalysed by aspartate kinase: K1X41_07075.
2. 4-Phospho-L-aspartate => L-Aspartate 4-semialdehyde. L-Aspartate 4-semialdehyde + Orthophosphate + NADP+ <=> 4-Phospho-L-aspartate + NADPH + H+ (R02291, EC 1.2.1.11). Catalysed by aspartate-semialdehyde dehydrogenase: K1X41_07070.
3. L-Aspartate 4-semialdehyde => L-Homoserine. L-Homoserine + NAD+ <=> L-Aspartate 4-semialdehyde + NADH + H+ (R01773, EC 1.1.1.3). Catalysed by homoserine dehydrogenase: K1X41_13965. Alternatively: L-Homoserine + NADP+ <=> L-Aspartate 4-semialdehyde + NADPH + H+ (R01775, EC 1.1.1.3). Catalysed by homoserine dehydrogenase: K1X41_13965.
4. L-Homoserine => O-Phospho-L-homoserine. ATP + L-Homoserine <=> ADP + O-Phospho-L-homoserine (R01771, EC 2.7.1.39). Catalysed by homoserine kinase: thrB (K1X41_13970).
5. O-Phospho-L-homoserine => L-Threonine. O-Phospho-L-homoserine + H2O <=> L-Threonine + Orthophosphate (R01466, EC 4.2.3.1). Catalysed by threonine synthase: thrC (K1X41_03045).

[Reaction sequence 5]
1. 3-Phospho-D-glycerate <=> 3-Phosphonooxypyruvate. 3-Phospho-D-glycerate + NAD+ <=> 3-Phosphonooxypyruvate + NADH + H+ (R01513, EC 1.1.1.95). Catalysed by D-3-phosphoglycerate dehydrogenase / 2-oxoglutarate reductase: serA (K1X41_04150), K1X41_09395, K1X41_09660, K1X41_09690, K1X41_09795.
2. 3-Phosphonooxypyruvate <=> O-Phospho-L-serine. O-Phospho-L-serine + 2-Oxoglutarate <=> 3-Phosphonooxypyruvate + L-Glutamate (R04173, EC 2.6.1.52). Catalysed by phosphoserine aminotransferase: serC (K1X41_11830).
3. O-Phospho-L-serine => L-Serine. O-Phospho-L-serine + H2O <=> L-Serine + Orthophosphate (R00582, EC 3.1.3.3). Catalysed by phosphoserine phosphatase: serB (K1X41_01825).

[Reaction sequence 6]
1. Oxaloacetate + Acetyl-CoA => Citrate. Citrate + CoA <=> Acetyl-CoA + H2O + Oxaloacetate (R00351, EC 2.3.3.1). Catalysed by citrate synthase: K1X41_03690.
2. Citrate => Isocitrate. Citrate <=> cis-Aconitate + H2O (R01325, EC 4.2.1.3). Catalysed by aconitate hydratase: acnA (K1X41_01315). Then: Isocitrate <=> cis-Aconitate + H2O (R01900, EC 4.2.1.3). Catalysed by aconitate hydratase: acnA. Alternatively: Citrate <=> Isocitrate (R01324, EC 4.2.1.3). Catalysed by aconitate hydratase: acnA.
3. Isocitrate => 2-Oxoglutarate. Isocitrate + NADP+ <=> Oxalosuccinate + NADPH + H+ (R01899, EC 1.1.1.42). Catalysed by isocitrate dehydrogenase: K1X41_07300. Then: Oxalosuccinate <=> 2-Oxoglutarate + CO2 (R00268, EC 1.1.1.42). Catalysed by isocitrate dehydrogenase: K1X41_07300. Alternatively: Isocitrate + NADP+ <=> 2-Oxoglutarate + CO2 + NADPH + H+ (R00267, EC 1.1.1.42). Catalysed by isocitrate dehydrogenase: K1X41_07300.

[Reaction sequence 7]
1. L-Serine => O-Acetyl-L-serine. L-Serine + Acetyl-CoA <=> O-Acetyl-L-serine + CoA (R00586, EC 2.3.1.30). Catalysed by serine O-acetyltransferase: cysE (K1X41_14000).
2. O-Acetyl-L-serine + Hydrogen sulfide => L-Cysteine. O-Acetyl-L-serine + Hydrogen sulfide <=> L-Cysteine + Acetate (R00897, EC 2.5.1.47). Catalysed by cysteine synthase: cysK (K1X41_14005).

[Reaction sequence 8 (genes listed for only part of it)]
1. L-Aspartate => 4-Phospho-L-aspartate. Reaction R00480 (K1X41_07075), as in step 1 of reaction sequence 4.
2. 4-Phospho-L-aspartate => L-Aspartate 4-semialdehyde. Reaction R02291 (K1X41_07070), as in step 2 of reaction sequence 4.
3. L-Aspartate 4-semialdehyde => (2S,4S)-4-Hydroxy-2,3,4,5-tetrahydrodipicolinate. L-Aspartate 4-semialdehyde + Pyruvate <=> (2S,4S)-4-Hydroxy-2,3,4,5-tetrahydrodipicolinate + H2O (R10147, EC 4.3.3.7). Catalysed by 4-hydroxy-tetrahydrodipicolinate synthase: dapA (K1X41_04020).
4. (2S,4S)-4-Hydroxy-2,3,4,5-tetrahydrodipicolinate => 2,3,4,5-Tetrahydrodipicolinate. Reaction R04198 or R04199. No gene is listed for this step.
5. 2,3,4,5-Tetrahydrodipicolinate => N-Succinyl-2-L-amino-6-oxoheptanedioate. Succinyl-CoA + 2,3,4,5-Tetrahydrodipicolinate + H2O <=> CoA + N-Succinyl-2-L-amino-6-oxoheptanedioate (R04365, EC 2.3.1.117). Catalysed by 2,3,4,5-tetrahydropyridine-2,6-dicarboxylate N-succinyltransferase: dapD (K1X41_03670).
6. N-Succinyl-2-L-amino-6-oxoheptanedioate => N-Succinyl-LL-2,6-diaminoheptanedioate. N-Succinyl-LL-2,6-diaminoheptanedioate + 2-Oxoglutarate <=> N-Succinyl-2-L-amino-6-oxoheptanedioate + L-Glutamate (R04475, EC 2.6.1.17). Catalysed by N-succinyldiaminopimelate aminotransferase: K1X41_07765.
7. N-Succinyl-LL-2,6-diaminoheptanedioate => LL-2,6-Diaminoheptanedioate. N-Succinyl-LL-2,6-diaminoheptanedioate + H2O <=> Succinate + LL-2,6-Diaminoheptanedioate (R02734, EC 3.5.1.18). Catalysed by succinyl-diaminopimelate desuccinylase: dapE (K1X41_03665).
8. LL-2,6-Diaminoheptanedioate <=> meso-2,6-Diaminoheptanedioate (R02735, EC 5.1.1.7). Catalysed by diaminopimelate epimerase: dapF (K1X41_03930).
9. meso-2,6-Diaminoheptanedioate => L-Lysine. meso-2,6-Diaminoheptanedioate <=> L-Lysine + CO2 (R00451, EC 4.1.1.20). Catalysed by diaminopimelate decarboxylase: lysA (K1X41_05335), lysA (K1X41_10815), lysA (K1X41_13960).

[Reaction sequence 9 (genes listed for only part of it)]
1. L-Aspartate => 4-Phospho-L-aspartate. Reaction R00480 (K1X41_07075), as in step 1 of reaction sequence 4.
2. 4-Phospho-L-aspartate => L-Aspartate 4-semialdehyde. Reaction R02291 (K1X41_07070), as in step 2 of reaction sequence 4.
3. L-Aspartate 4-semialdehyde => L-Homoserine. Reaction R01773 (K1X41_13965), as in step 3 of reaction sequence 4. Alternatively: Reaction R01775 (K1X41_13965), as in step 3 of reaction sequence 4.
4. L-Homoserine => O-Succinyl-L-homoserine. Succinyl-CoA + L-Homoserine <=> CoA + O-Succinyl-L-homoserine (R01777, EC 2.3.1.46). Catalysed by homoserine O-acetyltransferase/O-succinyltransferase: K1X41_04695.
5. O-Succinyl-L-homoserine => L-Cystathionine. Reaction R03260. No gene is listed for this step.
6. From the product of step 3: L-Homoserine => O-Phospho-L-homoserine. Reaction R01771 (thrB), as in step 4 of reaction sequence 4.
7. O-Phospho-L-homoserine => L-Cystathionine. Reaction R13363. No gene is listed for this step.
8. L-Cystathionine => L-Homocysteine. L-Cystathionine + H2O <=> L-Homocysteine + Ammonia + Pyruvate (R01286, EC 4.4.1.13). Catalysed by cysteine-S-conjugate beta-lyase: K1X41_11140.
9. L-Homocysteine => L-Methionine. 5-Methyltetrahydropteroyltri-L-glutamate + L-Homocysteine <=> Tetrahydropteroyltri-L-glutamate + L-Methionine (R04405, EC 2.1.1.14). Catalysed by 5-methyltetrahydropteroyltriglutamate--homocysteine methyltransferase: metE (K1X41_03910), K1X41_10680.

[Reaction sequence 10 (genes listed for only part of it)]
1. Phosphoenolpyruvate + D-Erythrose 4-phosphate => 2-Dehydro-3-deoxy-D-arabino-heptonate 7-phosphate. Phosphoenolpyruvate + D-Erythrose 4-phosphate + H2O <=> 2-Dehydro-3-deoxy-D-arabino-heptonate 7-phosphate + Orthophosphate (R01826, EC 2.5.1.54). Catalysed by 3-deoxy-7-phosphoheptulonate synthase: K1X41_02805.
2. 2-Dehydro-3-deoxy-D-arabino-heptonate 7-phosphate => 3-Dehydroquinate. 2-Dehydro-3-deoxy-D-arabino-heptonate 7-phosphate <=> 3-Dehydroquinate + Orthophosphate (R03083, EC 4.2.3.4). Catalysed by 3-dehydroquinate synthase: aroB (K1X41_00880).
3. 3-Dehydroquinate => 3-Dehydroshikimate. 3-Dehydroquinate <=> 3-Dehydroshikimate + H2O (R03084, EC 4.2.1.10). Catalysed by 3-dehydroquinate dehydratase II: aroQ (K1X41_13745).
4. 3-Dehydroshikimate => Shikimate. Reaction R02413. No gene is listed for this step.
5. Shikimate => Shikimate 3-phosphate. ATP + Shikimate <=> ADP + Shikimate 3-phosphate (R02412, EC 2.7.1.71). Catalysed by shikimate kinase: K1X41_00875.
6. Shikimate 3-phosphate => 5-O-(1-Carboxyvinyl)-3-phosphoshikimate. Phosphoenolpyruvate + Shikimate 3-phosphate <=> Orthophosphate + 5-O-(1-Carboxyvinyl)-3-phosphoshikimate (R03460, EC 2.5.1.19). Catalysed by 3-phosphoshikimate 1-carboxyvinyltransferase: aroA (K1X41_03565).
7. 5-O-(1-Carboxyvinyl)-3-phosphoshikimate => Chorismate. 5-O-(1-Carboxyvinyl)-3-phosphoshikimate <=> Chorismate + Orthophosphate (R01714, EC 4.2.3.5). Catalysed by chorismate synthase: aroC (K1X41_00870).

[Reaction sequence 11]
1. Chorismate => Anthranilate. Chorismate + Ammonia <=> Anthranilate + Pyruvate + H2O (R00985, EC 4.1.3.27). Catalysed by anthranilate synthase component I: K1X41_00650, K1X41_02560. Alternatively: Chorismate + L-Glutamine <=> Anthranilate + Pyruvate + L-Glutamate (R00986, EC 4.1.3.27). Catalysed by anthranilate synthase component I: K1X41_00650, K1X41_02560.
2. Anthranilate => N-(5-Phospho-D-ribosyl)anthranilate. N-(5-Phospho-D-ribosyl)anthranilate + Diphosphate <=> Anthranilate + 5-Phospho-alpha-D-ribose 1-diphosphate (R01073, EC 2.4.2.18). Catalysed by anthranilate phosphoribosyltransferase: trpD (K1X41_01930).
3. N-(5-Phospho-D-ribosyl)anthranilate <=> 1-(2-Carboxyphenylamino)-1-deoxy-D-ribulose 5-phosphate (R03509, EC 5.3.1.24). Catalysed by phosphoribosylanthranilate isomerase: K1X41_01915; phosphoribosyl isomerase A: priA.
4. 1-(2-Carboxyphenylamino)-1-deoxy-D-ribulose 5-phosphate => Indoleglycerol phosphate. 1-(2-Carboxyphenylamino)-1-deoxy-D-ribulose 5-phosphate <=> Indoleglycerol phosphate + CO2 + H2O (R03508, EC 4.1.1.48). Catalysed by indole-3-glycerol phosphate synthase: trpC (K1X41_02545).
5. Indoleglycerol phosphate => L-Tryptophan. L-Serine + Indoleglycerol phosphate <=> L-Tryptophan + D-Glyceraldehyde 3-phosphate + H2O (R02722, EC 4.2.1.20). Catalysed by tryptophan synthase alpha chain: trpA (K1X41_02535); tryptophan synthase beta chain: trpB (K1X41_02540), trpB (K1X41_02605).

[Reaction sequence 12]
1. Chorismate <=> Prephenate (R01715, EC 5.4.99.5). Catalysed by chorismate mutase: K1X41_08115.
2. Prephenate => Phenylpyruvate. Prephenate <=> Phenylpyruvate + H2O + CO2 (R01373, EC 4.2.1.51). Catalysed by prephenate dehydratase: pheA (K1X41_11000).
3. Phenylpyruvate => L-Phenylalanine. L-Phenylalanine + 2-Oxoglutarate <=> Phenylpyruvate + L-Glutamate (R00694, EC 2.6.1.1, 2.6.1.9). Catalysed by aspartate aminotransferase: K1X41_06695; histidinol-phosphate aminotransferase: K1X41_03875, hisC, K1X41_09235.

[Reaction sequence 13]
1. Chorismate => Prephenate. Reaction R01715 (K1X41_08115), as in step 1 of reaction sequence 12.
2. Prephenate => 3-(4-Hydroxyphenyl)pyruvate. Prephenate + NAD+ <=> 3-(4-Hydroxyphenyl)pyruvate + CO2 + NADH + H+ (R01728, EC 1.3.1.12). Catalysed by prephenate dehydrogenase: K1X41_05695.
3. 3-(4-Hydroxyphenyl)pyruvate => L-Tyrosine. L-Tyrosine + 2-Oxoglutarate <=> 3-(4-Hydroxyphenyl)pyruvate + L-Glutamate (R00734, EC 2.6.1.1, 2.6.1.9). Catalysed by aspartate aminotransferase: K1X41_06695; histidinol-phosphate aminotransferase: K1X41_03875, hisC, K1X41_09235.

[Reaction sequence 14 (genes listed for only part of it)]
1. L-Glutamate => N-Acetyl-L-glutamate. Acetyl-CoA + L-Glutamate <=> CoA + N-Acetyl-L-glutamate (R00259, EC 2.3.1.1). Catalysed by amino-acid N-acetyltransferase: K1X41_13050; glutamate N-acetyltransferase / amino-acid N-acetyltransferase: argJ (K1X41_03715).
2. N-Acetyl-L-glutamate => N-Acetyl-L-glutamate 5-phosphate. ATP + N-Acetyl-L-glutamate <=> ADP + N-Acetyl-L-glutamate 5-phosphate (R02649, EC 2.7.2.8). Catalysed by acetylglutamate kinase: argB (K1X41_03710).
3. N-Acetyl-L-glutamate 5-phosphate => N-Acetyl-L-glutamate 5-semialdehyde. Reaction R03443. No gene is listed for this step.
4. N-Acetyl-L-glutamate 5-semialdehyde => N-Acetylornithine. Reaction R02283. No gene is listed for this step.
5. N-Acetylornithine => L-Ornithine. N-Acetylornithine + L-Glutamate <=> L-Ornithine + N-Acetyl-L-glutamate (R02282, EC 2.3.1.35). Catalysed by glutamate N-acetyltransferase / amino-acid N-acetyltransferase: argJ.

[Reaction sequence 15 (genes listed for only part of it)]
1. Ammonia => Carbamoyl phosphate. Reaction R00149. No gene is listed for this step.
2. Carbamoyl phosphate + L-Ornithine => L-Citrulline. Carbamoyl phosphate + L-Ornithine <=> Orthophosphate + L-Citrulline (R01398, EC 2.1.3.3). Catalysed by ornithine carbamoyltransferase: argF (K1X41_05845).
3. L-Citrulline + L-Aspartate => N-(L-Arginino)succinate. ATP + L-Citrulline + L-Aspartate <=> AMP + Diphosphate + N-(L-Arginino)succinate (R01954, EC 6.3.4.5). Catalysed by argininosuccinate synthase: argG (K1X41_03590).
4. N-(L-Arginino)succinate => L-Arginine + Fumarate. Reaction R01086. No gene is listed for this step.
5. L-Arginine => L-Ornithine + Urea. L-Arginine + H2O <=> L-Ornithine + Urea (R00551, EC 3.5.3.1). Catalysed by arginase: K1X41_03535.

[Reaction sequence 16 (genes listed for only part of it)]
1. D-Fructose 6-phosphate + D-Glyceraldehyde 3-phosphate <=> D-Erythrose 4-phosphate + D-Xylulose 5-phosphate. Reaction R01067. No gene is listed for this step.
2. D-Erythrose 4-phosphate + D-Fructose 6-phosphate <=> Sedoheptulose 7-phosphate + D-Glyceraldehyde 3-phosphate. Sedoheptulose 7-phosphate + D-Glyceraldehyde 3-phosphate <=> D-Erythrose 4-phosphate + D-Fructose 6-phosphate (R08575, EC 2.2.1.2). Catalysed by transaldolase: tal (K1X41_01750).
3. Sedoheptulose 7-phosphate + D-Glyceraldehyde 3-phosphate <=> D-Ribose 5-phosphate + D-Xylulose 5-phosphate. Reaction R01641. No gene is listed for this step.
4. D-Xylulose 5-phosphate <=> D-Ribulose 5-phosphate. D-Ribulose 5-phosphate <=> D-Xylulose 5-phosphate (R01529, EC 5.1.3.1). Catalysed by ribulose-phosphate 3-epimerase: rpe (K1X41_02585).
5. D-Ribulose 5-phosphate <=> D-Ribose 5-phosphate. D-Ribose 5-phosphate <=> D-Ribulose 5-phosphate (R01056, EC 5.3.1.6). Catalysed by ribose 5-phosphate isomerase B: K1X41_00125.

[Reaction sequence 17 (genes listed for only part of it)]
1. Pyruvate => (R)-2-Methylmalate. Reaction R07399. No gene is listed for this step.
2. (R)-2-Methylmalate => 2-Methylmaleate. (R)-2-Methylmalate <=> 2-Methylmaleate + H2O (R03896, EC 4.2.1.35). Catalysed by 3-isopropylmalate/(R)-2-methylmalate dehydratase large subunit: leuC (K1X41_00290); 3-isopropylmalate/(R)-2-methylmalate dehydratase small subunit: leuD (K1X41_00295).
3. 2-Methylmaleate => D-erythro-3-Methylmalate. 2-Methylmaleate + H2O <=> D-erythro-3-Methylmalate (R03898, EC 4.2.1.35). Catalysed by 3-isopropylmalate/(R)-2-methylmalate dehydratase large subunit: leuC; 3-isopropylmalate/(R)-2-methylmalate dehydratase small subunit: leuD.
4. D-erythro-3-Methylmalate => 2-Oxobutanoate. 2-Oxobutanoate + CO2 + NADH + H+ <=> D-erythro-3-Methylmalate + NAD+ (R00994, EC 1.1.1.85). Catalysed by 3-isopropylmalate dehydrogenase: K1X41_03015, K1X41_03225.

[Reaction sequence 18 (genes listed for only part of it)]
1. L-Methionine => S-Adenosyl-L-methionine. Orthophosphate + Diphosphate + S-Adenosyl-L-methionine <=> ATP + L-Methionine + H2O (R00177, EC 2.5.1.6). Catalysed by S-adenosylmethionine synthetase: metK (K1X41_02620).
2. S-Adenosyl-L-methionine => S-Adenosyl-L-homocysteine. Reaction R10404. No gene is listed for this step.
3. S-Adenosyl-L-homocysteine => S-Ribosyl-L-homocysteine. S-Adenosyl-L-homocysteine + H2O <=> S-Ribosyl-L-homocysteine + Adenine (R00194, EC 3.2.2.9). Catalysed by adenosylhomocysteine nucleosidase: K1X41_06150.
4. S-Ribosyl-L-homocysteine => L-Homocysteine. S-Ribosyl-L-homocysteine <=> (S)-4,5-Dihydroxypentane-2,3-dione + L-Homocysteine (R01291, EC 4.4.1.21). Catalysed by S-ribosylhomocysteine lyase: K1X41_06160.
5. L-Homocysteine => L-Cystathionine. Reaction R10305. No gene is listed for this step.
6. L-Cystathionine => L-Cysteine. Reaction R01001. No gene is listed for this step.

[Reaction sequence 19 (genes listed for only part of it)]
1. D-Ribulose 5-phosphate + Formaldehyde <=> D-arabino-Hex-3-ulose 6-phosphate. Reaction R05338. No gene is listed for this step.
2. D-arabino-Hex-3-ulose 6-phosphate <=> D-Fructose 6-phosphate. Reaction R05339. No gene is listed for this step.
3. D-Fructose 6-phosphate <=> D-Fructose 1,6-bisphosphate. ATP + D-Fructose 6-phosphate <=> ADP + D-Fructose 1,6-bisphosphate (R00756, EC 2.7.1.11). Catalysed by ATP-dependent phosphofructokinase / diphosphate-dependent phosphofructokinase: K1X41_06270.
4. D-Fructose 1,6-bisphosphate <=> D-Glyceraldehyde 3-phosphate. D-Fructose 1,6-bisphosphate <=> Glycerone phosphate + D-Glyceraldehyde 3-phosphate (R01068, EC 4.1.2.13). Catalysed by fructose-bisphosphate aldolase, class II: fbaA (K1X41_13205).

[Reaction sequence 20 (genes listed for only part of it)]
1. L-Glutamate => L-Glutamyl 5-phosphate. ATP + L-Glutamate <=> ADP + L-Glutamyl 5-phosphate (R00239, EC 2.7.2.11). Catalysed by glutamate 5-kinase: proB (K1X41_02435).
2. L-Glutamyl 5-phosphate => L-Glutamate 5-semialdehyde. L-Glutamate 5-semialdehyde + Orthophosphate + NADP+ <=> L-Glutamyl 5-phosphate + NADPH + H+ (R03313, EC 1.2.1.41). Catalysed by glutamate-5-semialdehyde dehydrogenase: K1X41_02430.
3. L-Glutamate 5-semialdehyde => (S)-1-Pyrroline-5-carboxylate. L-Glutamate 5-semialdehyde <=> (S)-1-Pyrroline-5-carboxylate + H2O (R03314). Non-enzymatic.
4. (S)-1-Pyrroline-5-carboxylate => L-Proline. Reaction R01251. No gene is listed for this step.

[Further reactions]
  L-2-Amino-6-oxoheptanedioate => meso-2,6-Diaminoheptanedioate. meso-2,6-Diaminoheptanedioate + NADP+ + H2O <=> L-2-Amino-6-oxoheptanedioate + Ammonia + NADPH + H+ (R02755, EC 1.4.1.16). Catalysed by diaminopimelate dehydrogenase: K1X41_00445.
  L-Arogenate => L-Phenylalanine. L-Arogenate <=> L-Phenylalanine + H2O + CO2 (R00691, EC 4.2.1.51). Catalysed by prephenate dehydratase: pheA.
  D-Ribose 5-phosphate => 5-Phospho-alpha-D-ribose 1-diphosphate. ATP + D-Ribose 5-phosphate <=> AMP + 5-Phospho-alpha-D-ribose 1-diphosphate (R01049, EC 2.7.6.1). Catalysed by ribose-phosphate pyrophosphokinase: K1X41_14275.
  Pyruvate => Oxaloacetate. ATP + Pyruvate + HCO3- <=> ADP + Orthophosphate + Oxaloacetate (R00344, EC 6.4.1.1). Catalysed by pyruvate carboxylase: K1X41_02830.
  3-Methyl-2-oxobutanoic acid => alpha-Isopropylmalate. alpha-Isopropylmalate + CoA <=> Acetyl-CoA + 3-Methyl-2-oxobutanoic acid + H2O (R01213, EC 2.3.3.13). Catalysed by 2-isopropylmalate synthase: leuA (K1X41_00790), K1X41_03090.
  alpha-Isopropylmalate => (2R,3S)-3-Isopropylmalate. (2R,3S)-3-Isopropylmalate <=> alpha-Isopropylmalate (R10170, EC 4.2.1.33). Catalysed by 3-isopropylmalate/(R)-2-methylmalate dehydratase large subunit: leuC; 3-isopropylmalate/(R)-2-methylmalate dehydratase small subunit: leuD.
  (2R,3S)-3-Isopropylmalate => 4-Methyl-2-oxopentanoate. (2R,3S)-3-Isopropylmalate + NAD+ <=> 4-Methyl-2-oxopentanoate + CO2 + NADH + H+ (R10052, EC 1.1.1.85). Catalysed by 3-isopropylmalate dehydrogenase: K1X41_03015, K1X41_03225.
  L-Aspartate <=> Oxaloacetate. L-Aspartate + 2-Oxoglutarate <=> Oxaloacetate + L-Glutamate (R00355, EC 2.6.1.1). Catalysed by aspartate aminotransferase: K1X41_06695.
  L-Glutamate => L-Glutamine. ATP + L-Glutamate + Ammonia <=> ADP + Orthophosphate + L-Glutamine (R00253, EC 6.3.1.2). Catalysed by glutamine synthetase: glnA (K1X41_01215), glnA (K1X41_01225), K1X41_13775.
  L-Glutamine => L-Glutamate. 2 L-Glutamate + NADP+ <=> L-Glutamine + 2-Oxoglutarate + NADPH + H+ (R00114, EC 1.4.1.13). Catalysed by glutamate synthase (NADPH) small chain: K1X41_02025.
  L-Threonine <=> Glycine. L-Threonine <=> Glycine + Acetaldehyde (R00751, EC 4.1.2.48). Catalysed by threonine aldolase: K1X41_08245.
  Glycine <=> L-Serine. 5,10-Methylenetetrahydrofolate + Glycine + H2O <=> Tetrahydrofolate + L-Serine (R00945, EC 2.1.2.1). Catalysed by glycine hydroxymethyltransferase: K1X41_07445, K1X41_13800.
  L-Serine => Pyruvate. L-Serine <=> Pyruvate + Ammonia (R00220, EC 4.3.1.17). Catalysed by L-serine dehydratase: K1X41_13805.
  2-Oxoglutarate <=> L-Glutamate. L-Alanine + 2-Oxoglutarate <=> Pyruvate + L-Glutamate (R00258, EC 2.6.1.2). Catalysed by alanine-synthesizing transaminase: K1X41_10105.
  O-Phospho-L-serine => L-Cysteine. O-Phospho-L-serine + Hydrogen sulfide <=> L-Cysteine + Orthophosphate (R07274, EC 2.5.1.47). Catalysed by cysteine synthase: cysK.
  L-Histidinol => L-Histidine. L-Histidinol + 2 NAD+ + H2O <=> L-Histidine + 2 NADH + 2 H+ (R01158, EC 1.1.1.23). Catalysed by histidinol dehydrogenase: hisD.
  L-Leucine <=> 4-Methyl-2-oxopentanoate. L-Leucine + 2-Oxoglutarate <=> 4-Methyl-2-oxopentanoate + L-Glutamate (R01090, EC 2.6.1.42). Catalysed by branched-chain amino acid aminotransferase: K1X41_03010.

Name of this pathway: Biosynthesis of amino acids - Leucobacter luti
KEGG pathway llut01230
Class: Pathway map

[Modules complete in this genome]
  Valine/isoleucine biosynthesis, pyruvate => valine / 2-oxobutanoate => isoleucine (M00019)
  Serine biosynthesis, glycerate-3P => serine (M00020)
  Cysteine biosynthesis, serine => cysteine (M00021)
  Histidine biosynthesis, PRPP => histidine (M00026)
  Citrate cycle, first carbon oxidation, oxaloacetate => 2-oxoglutarate (M00010)
  Glycolysis, core module involving three-carbon compounds (M00002)
  PRPP biosynthesis, ribose-5P => PRPP (M00005)
  Threonine biosynthesis, aspartate => homoserine => threonine (M00018)
  Leucine biosynthesis, 2-oxoisovalerate => 2-oxoisocaproate (M00432)
